A_bin.23 (SizheQiu/OralMicroIX): PHAs Metabolism
Organism: an organism or community that the file does not name
3 reactions.
The model file names no subsystems; reactions are grouped by the subsystem or pathway that their identifiers have in BiGG, VMH, KEGG or MetaCyc, so a group may be only a fragment of its pathway.

1. 3 Hydroxyacyl ACPCoA Transacylase (3HAACOAT140)
   (R)-3-Hydroxytetradecanoyl-[acyl-carrier protein] + CoA <=> Acyl carrier protein + (R)-3-hydroxytetradecanoyl-coa  (cytosol)
   MetaNetX MNXR94872

2. 3R  3 Hydroxyacyl CoANADP oxidoreductase (RHACOAR140), EC 1.1.1.36
   3-Oxotetradecanoyl-CoA + H+ + NADPH <=> (R)-3-hydroxytetradecanoyl-coa + NADP+  (cytosol)
   MetaNetX MNXR104022

3. 3 hydroxyacyl Coa dehydratase   3R  3 hydroxytetradecanoyl CoA (RECOAH6)
   (R)-3-hydroxytetradecanoyl-coa <=> H2O + Trans-Tetradec-2-enoyl-CoA  (cytosol)